Cardiolipin Biosynthesis CL(i-14:0/i-13:0/a-13:0/a-13:0) (SMP0061988, PW062940)

Organism: Homo sapiens
Category: Metabolite Pathway / Disease

Summary:
Cardiolipin (CL) is an important component of the inner mitochondrial membrane where it constitutes about 20% of the total lipid composition. It is essential for the optimal function of numerous enzymes that are involved in mitochondrial energy metabolism. (Wikipedia) Cardiolipin biosynthesis occurs mainly in the mitochondria, but there also exists an alternative synthesis route for CDP-diacylglycerol that takes place in the endoplasmic reticulum. This second route may supplement this pathway. All membrane-localized enzymes are coloured dark green in the image. First, dihydroxyacetone phosphate (or glycerone phosphate) from glycolysis is used by the cytosolic enzyme glycerol-3-phosphate dehydrogenase [NAD(+)] to synthesize sn-glycerol 3-phosphate. Second, the mitochondrial outer membrane enzyme glycerol-3-phosphate acyltransferase esterifies an acyl-group to the sn-1 position of sn-glycerol 3-phosphate to form 1-acyl-sn-glycerol 3-phosphate (lysophosphatidic acid or LPA). Third, the enzyme 1-acyl-sn-glycerol-3-phosphate acyltransferase converts LPA into phosphatidic acid (PA or 1,2-diacyl-sn-glycerol 3-phosphate) by esterifying an acyl-group to the sn-2 position of the glycerol backbone. PA is then transferred to the inner mitochondrial membrane to continue cardiolipin synthesis. Fourth, magnesium-dependent phosphatidate cytidylyltransferase catalyzes the conversion of PA into CDP-diacylglycerol. Fifth, CDP-diacylglycerol--glycerol-3-phosphate 3-phosphatidyltransferase synthesizes phosphatidylglycerophosphate (PGP). Sixth, phosphatidylglycerophosphatase and protein-tyrosine phosphatase dephosphorylates PGP to form phosphatidylglycerol (PG). Last, cardiolipin synthase catalyzes the synthesis of cardiolipin by transferring a phosphatidyl group from a second CDP-diacylglycerol to PG. It requires a divalent metal cation cofactor. Newly synthesized cardiolipins undergo remodeling, a process carried out by the enzyme tafazzin. A mutated tafazzin gene disrupts this post-synthetic remodeling and causes Barth syndrome (BTHS), an X-linked human disease (PMID: 16973164). BTHS patients seem to lack acyl specificity and consequently, many potential cardiolipin species can exist (PMID: 16226238).

Reactions:
1. NADH + Dihydroxyacetone phosphate + Hydrogen Ion => NAD + Glycerol 3-phosphate; catalysed by Glycerol-3-phosphate dehydrogenase [NAD(+)], cytoplasmic (GPD1)
2. Isotetradecanoyl-CoA + Glycerol 3-phosphate => Coenzyme A + LPA(i-14:0/0:0); catalysed by Glycerol-3-phosphate acyltransferase 1, mitochondrial (GPAM)
3. LPA(i-14:0/0:0) + Isotridecanoyl-CoA => PA(i-14:0/i-13:0) + Coenzyme A; catalysed by 1-acyl-sn-glycerol-3-phosphate acyltransferase epsilon (AGPAT5)
4. PA(i-14:0/i-13:0) + Cytidine triphosphate => CDP-DG(i-14:0/i-13:0) + Pyrophosphate; catalysed by Phosphatidate cytidylyltransferase 2 (CDS2); EC 2.7.7.41
5. CDP-DG(i-14:0/i-13:0) + Glycerol 3-phosphate => Cytidine monophosphate + PGP(i-14:0/i-13:0); catalysed by CDP-diacylglycerol--glycerol-3-phosphate 3-phosphatidyltransferase, mitochondrial (PGS1); EC 2.7.8.5
6. Water + PGP(i-14:0/i-13:0) => PG(i-14:0/i-13:0) + Phosphate; catalysed by Phosphatidylglycerophosphatase and protein-tyrosine phosphatase 1 (PTPMT1)
7. PG(i-14:0/i-13:0) + CDP-DG(a-13:0/a-13:0) => Cytidine monophosphate + CL(i-14:0/i-13:0/a-13:0/a-13:0); catalysed by Cardiolipin synthase (CRLS1)

Linked pathways:
Glycolysis via Dihydroxyacetone phosphate

Proteins:
Phosphatidate cytidylyltransferase 2 (CDS2, O95674); Cardiolipin synthase (CRLS1, Q9UJA2); CDP-diacylglycerol--glycerol-3-phosphate 3-phosphatidyltransferase, mitochondrial (PGS1, Q32NB8); Glycerol-3-phosphate acyltransferase 1, mitochondrial (GPAM, Q9HCL2); Glycerol-3-phosphate dehydrogenase [NAD(+)], cytoplasmic (GPD1, P21695); Phosphatidylglycerophosphatase and protein-tyrosine phosphatase 1 (PTPMT1, Q8WUK0); 1-acyl-sn-glycerol-3-phosphate acyltransferase epsilon (AGPAT5, Q9NUQ2)

Metabolites:
CDP-DG(a-13:0/a-13:0); CDP-DG(i-14:0/i-13:0); CL(i-14:0/i-13:0/a-13:0/a-13:0); Coenzyme A; Cytidine monophosphate; Cytidine triphosphate; Dihydroxyacetone phosphate; Glycerol 3-phosphate; Hydrogen Ion; Isotetradecanoyl-CoA; Isotridecanoyl-CoA; LPA(i-14:0/0:0); NAD; NADH; PA(i-14:0/i-13:0); PG(i-14:0/i-13:0); PGP(i-14:0/i-13:0); Phosphate; Pyrophosphate; Water

References:
PMID 16678169, PMID 21173190, PMID 22409430, PMID 18238778, PMID 16460752, PMID 24549054, PMID 7772607, PMID 14702039, PMID 17974005